Flavonoid, isoflavonoid, and polyphenol metabolism in Helicobacter pylori NQ4060
Subsystem of AGORA2 Helicobacter pylori NQ4060, a genome-scale metabolic model of Helicobacter pylori NQ4060, version 2.01. It holds 12 reactions and 8 genes.
Reactions are grouped by the subsystem they have in other AGORA2 strains.

reaction | equation | compartment | EC | gene rule | PMID
hydroxycinnamoyl-CoA:anthocyanidin 3,5-diglucoside 5-O-glucoside-6-O-hydroxycinnamoyltransferase | Caffeoyl-CoA + Pelargonidin 3,5-di-beta-D-glucoside <=> CoA + H+ + Pelargonidin 3-glucoside 5-caffeoylglucoside | cytoplasm | - | HPNQ4060_RS00640 | -
hydroxycinnamoyl-CoA:anthocyanidin 3,5-diglucoside 5-O-glucoside-6-O-hydroxycinnamoyltransferase | Caffeoyl-CoA + Delphinidin 3,5-diglucoside <=> CoA + Delphinidin 3-glucoside 5-caffoyl-glucoside + H+ | cytoplasm | - | HPNQ4060_RS00640 | -
hydroxycinnamoyl-CoA:anthocyanidin 3,5-diglucoside 5-O-glucoside-6-O-hydroxycinnamoyltransferase | 4-coumaroyl-CoA(4-) + Pelargonidin 3,5-di-beta-D-glucoside <=> Pelargonidin 3-O-beta-D-glucoside 5-O-(6-coumaroyl-beta-D-glucoside) + CoA | cytoplasm | - | HPNQ4060_RS00640 | -
hydroxycinnamoyl-CoA:anthocyanidin 3,5-diglucoside 5-O-glucoside-6-O-hydroxycinnamoyltransferase | 4-coumaroyl-CoA(4-) + Delphinidin 3,5-diglucoside <=> Delphinidin 3-O-beta-D-glucoside 5-O-(6-coumaroyl-beta-D-glucoside) + CoA | cytoplasm | - | HPNQ4060_RS00640 | -
hydroxycinnamoyl-CoA:anthocyanidin 3,5-diglucoside 5-O-glucoside-6-O-hydroxycinnamoyltransferase | Caffeoyl-CoA + Cyanin <=> Cyanidin 3-glucoside 5-caffeoylglucoside + CoA + H+ | cytoplasm | - | HPNQ4060_RS00640 | -
hydroxycinnamoyl-CoA:anthocyanidin 3,5-diglucoside 5-O-glucoside-6-O-hydroxycinnamoyltransferase | 4-coumaroyl-CoA(4-) + Cyanin <=> Cyanidin 3-O-beta-D-glucoside 5-O-(6-coumaroyl-beta-D-glucoside) + CoA | cytoplasm | - | HPNQ4060_RS00640 | -
Malonyl-CoA:anthranilate N-malonyltransferase | anthranilate + Malonyl-CoA <=> CoA + N-Malonylanthranilate | cytoplasm | - | HPNQ4060_RS07500 or WP_000608586.1 | -
S-adenosyl-L-methionine:16-methoxy-2,3-dihydro-3-hydroxytabersonine N-methyltransferase | 16-Methoxy-2,3-dihydro-3-hydroxytabersonine + S-Adenosyl-L-methionine <=> S-Adenosyl-L-homocysteine + Deacetoxyvindoline + H+ | cytoplasm | - | WP_000062730.1 or HPNQ4060_RS03200 | -
S-Adenosyl-L-methionine:5,7,4-trihydroxyflavone 4-O-methyltransferase | S-Adenosyl-L-methionine + Apigenin <=> Acacetin + S-Adenosyl-L-homocysteine + H+ | cytoplasm | - | HPNQ4060_RS00080 | -
(R)-mandelate:NAD+ 2-oxidoreductase | NAD+ + (R)-Mandelate <=> Benzoylformate + H+ + NADH | cytoplasm | - | WP_000860948.1 or HPNQ4060_RS03930 | -
(R)-(+)-Citronellal:NAD+ Oxidoreductase | H2O + NAD+ + (R)-(+)-Citronellal <=> Citronellate + 2 H+ + NADH | cytoplasm | - | WP_000860948.1 or HPNQ4060_RS03930 | -
(S)-(-)-Citronellal:NAD+ Oxidoreductase | H2O + NAD+ + (S)-3,7-Dimethyloct-6-enal <=> Citronellate + 2 H+ + NADH | cytoplasm | - | WP_000860948.1 or HPNQ4060_RS03930 | -

Genes: HPNQ4060_RS00640, HPNQ4060_RS07500, WP_000608586.1, WP_000062730.1, HPNQ4060_RS03200, WP_000860948.1, HPNQ4060_RS03930, HPNQ4060_RS00080